One subsystem of Gut microbiome atlas model msp_0003, a genome-scale metabolic model of Bacteroides cellulosilyticus (metagenomic species pangenome msp_0003): 4 reactions.
The model file names no subsystems; reactions are grouped by the subsystem or pathway that their identifiers have in BiGG, VMH, KEGG or MetaCyc, so a group may be only a fragment of its pathway.

1. 3-Fumarylpyruvate acylhydrolase, EC 3.7.1.5
   H2O + 3-Fumarylpyruvate => Pyruvate + H+ + Fumarate  (cytosol)

2. 4-Hydroxyphenylacetate:CoA ligase (AMP-forming), EC 6.2.1.30, 6.2.1.-
   ATP + CoA + H+ + 4-Hydroxyphenylacetate => PPi + AMP + 4-Hydroxyphenylacetyl-CoA  (cytosol)

3. 4-Hydroxyphenylethanol:NAD+ oxidoreductase, EC 1.1.1.90
   NADH + H+ + 4-Hydroxyphenylacetaldehyde => NAD + Tyrosol  (cytosol)

4. 3,4-Dihydroxyphenylethyleneglycol:NAD+ oxidoreductase, EC 1.1.1.1
   NADH + H+ + 3,4-Dihydroxymandelaldehyde => NAD + 3,4-Dihydroxyphenylethyleneglycol  (cytosol)

Subsystem: Tyrosine metabolism